One subsystem of P. fluorescens SBW25 genome-scale model (Fxe/biomodels), a genome-scale metabolic model of an organism or community that the file does not name: 12 reactions.

reaction | equation | compartment | EC | gene rule | PMID
5-demethoxyubiquinol hydroxylase | 2-nonaprenyl-3-methyl-6-methoxy-1,4-benzoquinol + O2 ⇌ 3-demethylubiquinone-9 + H2O | cytoplasm | - | - | -
3-demethylubiquinone-9 3-methyltransferase__UbiE; ubiquinone/menaquinone biosynthesis methyltransferase | 3-demethylubiquinone-9 + S-adenosyl-L-methionine → S-adenosyl-L-homocysteine + ubiquinone-9 | cytoplasm | 2.1.1.64 | - | -
2-octaprenyl-6-hydroxyphenol methylase | 2-octaprenyl-6-hydroxyphenol + S-adenosyl-L-methionine ⇌ 2-octaprenyl-6-methoxyphenol + S-adenosyl-L-homocysteine | cytoplasm | - | - | -
UbiH; ubiquinone biosynthesis-related protein | 2-octaprenyl-6-methoxyphenol + O2 → 2-octaprenyl-6-methoxy-1,4-benzoquinone + H2O | cytoplasm | 1.14.3.- | - | -
2-octaprenyl-6-methoxy-1,4-benzoquinone methylase | 2-octaprenyl-6-methoxy-1,4-benzoquinone + S-adenosyl-L-methionine → 2-octaprenyl-3-methyl-6-methoxy-1,4-benzoquinone + S-adenosyl-L-homocysteine | cytoplasm | - | - | -
2-octaprenyl-3-methyl-6-methoxy-1,4-benzoquinone hydroxylase | 2-octaprenyl-3-methyl-6-methoxy-1,4-benzoquinone + O2 → 3-demethylubiquinone-8 + H2O | cytoplasm | - | - | -
S-adenosylmethionine:2-demethylmenaquinone methyltransferase__UbiE; ubiquinone/menaquinone biosynthesis methyltransferase__3-demethylubiquinone-9 3-methyltransferase | 3-demethylubiquinone-8 + S-adenosyl-L-methionine → S-adenosyl-L-homocysteine + ubiquinone-8 | cytoplasm | - | - | -
UbiC; ubiquinone biosynthesis chorismate-pyruvate lyase | chorismate ⇌ p-hydroxybenzoate + pyruvate | cytoplasm | 4.-.-.- | - | -
4-hydroxybenzoate polyprenyl diphosphate transferase | all-trans-nonaprenyl diphosphate + p-hydroxybenzoate → diphosphate + nonaprenyl-4-hydroxybenzoate | cytoplasm | 2.5.1.39 | - | -
4-hydroxybenzoate octaprenyltransferase | octaprenyl diphosphate + p-hydroxybenzoate → 3-octaprenyl-4-hydroxybenzoate + diphosphate | cytoplasm | 2.5.1.- | - | -
3-octaprenyl-4-hydroxybenzoate carboxy-lyase | 3-octaprenyl-4-hydroxybenzoate → 2-octaprenylphenol + CO2 | cytoplasm | 4.1.1.- | - | -
UbiB; ubiquinone biosynthesis-related protein | 2 2-octaprenylphenol + O2 → 2 2-octaprenyl-6-hydroxyphenol | cytoplasm | - | - | -

Subsystem: Ubiquinone Biosynthesis